One subsystem of AGORA2 Cutibacterium acnes PRP 38, a genome-scale metabolic model of Cutibacterium acnes PRP 38, version 2.01: 9 reactions and 9 genes.

- Acetyl-CoA + L-glutamate → N-acetyl-L-glutamate(2-) + CoA + H+ in the cytosol. N-acetylglutamate synthase (EC 2.3.1.1), encoded by 1136877.3.2087_19.peg.
- N(2)-acetyl-L-ornithine + H2O ⇌ Acetate + Ornithine in the cytosol. Acetylornithine deacetylase, reversible (EC 3.5.1.14, 3.5.1.16), encoded by 1136877.3.2085_8.peg.
- L-arginine + Glycine ⇌ guanidinoacetic acid + Ornithine in the cytosol. Glycine Amidinotransferase, Cytosolic (EC 2.1.4.1), encoded by WP_002523101.1 or TICEST70_RS05485.
- Carbamoyl phosphate + Ornithine ⇌ L-citrulline + H+ + phosphate in the cytosol. ornithine carbamoyltransferase (EC 2.1.3.3), encoded by 1136877.3.1323_21.peg.
- H+ + Ornithine → CO2 + Putrescine in the cytosol. Ornithine Decarboxylase (EC 4.1.1.17), encoded by WP_002516817.1 or TICEST70_RS01820.
- S-Adenosylmethioninamine + Putrescine → 5-Methylthioadenosine + H+ + Spermidine in the cytosol. Spermidine Synthase (EC 2.5.1.16), no gene assigned.
- 2-acetamido-5-oxopentanoate + NADP+ + phosphate ⇌ N-acetyl-L-gamma-glutamyl phosphate(3-) + H+ + NADPH in the cytosol. N-acetyl-g-glutamyl-phosphate reductase (EC 1.2.1.38), encoded by 1136877.3.2086.peg.
- L-arginine + H2O → Ornithine + Urea in the cytosol. Arginase (EC 3.5.3.1), encoded by WP_002522633.1.
- L-Glutamate 5-semialdehyde → 1-Pyrroline-5-carboxylate + H2O + H+ in the cytosol. L-Glutamate 5-Semialdehyde Dehydratase (Spontaneous), no gene assigned.

Genes: 1136877.3.2087_19.peg, 1136877.3.2085_8.peg, 1136877.3.2086.peg, WP_002522633.1, WP_002523101.1, TICEST70_RS05485, 1136877.3.1323_21.peg, WP_002516817.1, TICEST70_RS01820

Subsystem: Urea cycle